Path2Models BMID000000140459: Fatty acid biosynthesis
Organism: Bifidobacterium longum (strain NCC 2705)
45 reactions and 10 genes.
The model assigns no subsystems; reactions are grouped by the KEGG pathway of their KEGG reaction, so a group may be only a fragment of its pathway. Arrows are two-way because the pipeline did not curate directions.

1. R07763 (MNXR192_i), EC 1.1.1.100
   H(+) + 3-Oxostearoyl-[acp] + NADPH ⇌ 3-Hydroxyoctadecanoyl-[acp] + NADP(+)  (intracellular)
   Genes: BL0512 or BL1537

2. R07764 (MNXR148_i), EC 4.2.1.134
   H2O + (2E)-Octadecenoyl-[acp] ⇌ 3-Hydroxyoctadecanoyl-[acp]  (intracellular)
   Genes: BL1537

3. (3R)-3-Hydroxypalmitoyl-[acyl-carrier-protein]:NADP+ oxidoreductase (MNXR190_i), EC 1.1.1.100, 2.3.1.85, 2.3.1.86
   H(+) + 3-oxopalmitoyl-[acyl-carrier protein] + NADPH ⇌ (3R)-3-Hydroxypalmitoyl-[acyl-carrier protein] + NADP(+)  (intracellular)
   Genes: BL0512 or BL1537

4. (3R)-3-Hydroxypalmitoyl-[acyl-carrier-protein] hydro-lyase (MNXR146_i), EC 2.3.1.85, 2.3.1.86, 4.2.1.59, 4.2.1.61
   H2O + trans-Hexadec-2-enoyl-[acp] ⇌ (3R)-3-Hydroxypalmitoyl-[acyl-carrier protein]  (intracellular)
   Genes: BL1537

5. (3R)-3-Hydroxytetradecanoyl-[acyl-carrier-protein]:NADP+ oxidoreductase (MNXR188_i), EC 1.1.1.100, 2.3.1.85, 2.3.1.86
   H(+) + 3-Oxotetradecanoyl-[acp] + NADPH ⇌ (3R)-3-Hydroxytetradecanoyl-[acyl-carrier protein] + NADP(+)  (intracellular)
   Genes: BL0512 or BL1537

6. (3R)-3-Hydroxypalmitoyl-[acyl-carrier-protein] hydro-lyase (MNXR144_i), EC 2.3.1.85, 2.3.1.86, 4.2.1.59, 4.2.1.61
   H2O + trans-Tetradec-2-enoyl-[acp] ⇌ (3R)-3-Hydroxytetradecanoyl-[acyl-carrier protein]  (intracellular)
   Genes: BL1537

7. (3R)-3-Hydroxydodecanoyl-[acyl-carrier-protein]:NADP+ oxidoreductase (MNXR186_i), EC 1.1.1.100, 2.3.1.85, 2.3.1.86
   H(+) + 3-Oxododecanoyl-[acp] + NADPH ⇌ (R)-3-Hydroxydodecanoyl-[acp] + NADP(+)  (intracellular)
   Genes: BL0512 or BL1537

8. (3R)-3-Hydroxybutanoyl-[acyl-carrier-protein] hydro-lyase (MNXR142_i), EC 2.3.1.85, 2.3.1.86, 4.2.1.58, 4.2.1.59, 4.2.1.60, 4.2.1.61
   H2O + trans-Dodec-2-enoyl-[acp] ⇌ (R)-3-Hydroxydodecanoyl-[acp]  (intracellular)
   Genes: BL1537

9. (3R)-3-Hydroxydecanoyl-[acyl-carrier-protein]:NADP+ oxidoreductase (MNXR185_i), EC 1.1.1.100, 2.3.1.85, 2.3.1.86
   H(+) + 3-Oxodecanoyl-[acp] + NADPH ⇌ (3R)-3-Hydroxydecanoyl-[acyl-carrier protein] + NADP(+)  (intracellular)
   Genes: BL0512 or BL1537

10. (3R)-3-Hydroxybutanoyl-[acyl-carrier-protein] hydro-lyase (MNXR141_i), EC 2.3.1.85, 2.3.1.86, 4.2.1.58, 4.2.1.59, 4.2.1.60, 4.2.1.61
   H2O + trans-Dec-2-enoyl-[acp] ⇌ (3R)-3-Hydroxydecanoyl-[acyl-carrier protein]  (intracellular)
   Genes: BL1537

11. (3R)-3-Hydroxyoctanoyl-[acyl-carrier-protein]:NADP+ oxidoreductase (MNXR196_i), EC 1.1.1.100, 2.3.1.85, 2.3.1.86
   H(+) + 3-Oxooctanoyl-[acp] + NADPH ⇌ (3R)-3-Hydroxyoctanoyl-[acyl-carrier protein] + NADP(+)  (intracellular)
   Genes: BL0512 or BL1537

12. (3R)-3-Hydroxybutanoyl-[acyl-carrier-protein] hydro-lyase (MNXR152_i), EC 2.3.1.85, 2.3.1.86, 4.2.1.58, 4.2.1.59, 4.2.1.61
   H2O + trans-Oct-2-enoyl-[acp] ⇌ (3R)-3-Hydroxyoctanoyl-[acyl-carrier protein]  (intracellular)
   Genes: BL1537

13. (3R)-3-Hydroxyhexanoyl-[acyl-carrier-protein]:NADP+ oxidoreductase (MNXR195_i), EC 1.1.1.100, 2.3.1.85, 2.3.1.86
   H(+) + 3-Oxohexanoyl-[acp] + NADPH ⇌ (R)-3-Hydroxyhexanoyl-[acp] + NADP(+)  (intracellular)
   Genes: BL0512 or BL1537

14. (3R)-3-Hydroxybutanoyl-[acyl-carrier-protein] hydro-lyase (MNXR151_i), EC 2.3.1.85, 2.3.1.86, 4.2.1.58, 4.2.1.59
   H2O + trans-Hex-2-enoyl-[acp] ⇌ (R)-3-Hydroxyhexanoyl-[acp]  (intracellular)
   Genes: BL1537

15. (3R)-3-Hydroxybutanoyl-[acyl-carrier protein]:NADP+ oxidoreductase (MNXR15709_i), EC 1.1.1.100, 2.3.1.85, 2.3.1.86
   H(+) + acetoacetyl-[acyl-carrier protein] + NADPH ⇌ NADP(+) + (3R)-3-Hydroxybutanoyl-[acyl-carrier protein]  (intracellular)
   Genes: BL0512 or BL1537

16. (3R)-3-Hydroxybutanoyl-[acyl-carrier-protein] hydro-lyase (MNXR7646_i), EC 4.2.1.58, 4.2.1.59
   H2O + But-2-enoyl-[acyl-carrier protein] ⇌ (3R)-3-Hydroxybutanoyl-[acyl-carrier protein]  (intracellular)
   Genes: BL1537

17. Hexadecanoyl-[acyl-carrier protein:malonyl-CoA C-acyltransferase(decarboxylating, oxoacyl- and enoyl-reducing and thioester-hydrolysing) (MNXR1836_i), EC 1.3.1.10, 2.3.1.85
   H(+) + trans-Hexadec-2-enoyl-[acp] + NADPH ⇌ NADP(+) + palmitoyl-[acyl-carrier protein]  (intracellular)
   Genes: BL1537

18. Hexadecanoyl-[acyl-carrier protein]:malonyl-CoA C-acyltransferase(decarboxylating, oxoacyl- and enoyl-reducing) (MNXR1835_i), EC 1.3.1.9, 2.3.1.86
   H(+) + NADH(2-) + trans-Hexadec-2-enoyl-[acp] ⇌ NAD(+) + palmitoyl-[acyl-carrier protein]  (intracellular)
   Genes: BL1537

19. R07762 (MNXR36453_i), EC 2.3.1.179, 2.3.1.199, 2.3.1.41
   CO(2) + 3-Oxostearoyl-[acp] + holo-[acyl-carrier protein] ⇌ carboxyacetyl-[acyl-carrier protein] + palmitoyl-[acyl-carrier protein]  (intracellular)
   Genes: BL1537

20. Oleoyl-[acyl-carrier protein] hydrolase (MNXR26748_i), EC 2.3.1.85, 3.1.2.14
   H2O + palmitoyl-[acyl-carrier protein] ⇌ H(+) + palmitate + holo-[acyl-carrier protein]  (intracellular)
   Genes: BL1537

21. acetyl-CoA:[acyl-carrier-protein] S-acetyltransferase (MNXR35617_i), EC 2.3.1.179, 2.3.1.180, 2.3.1.38, 2.3.1.41, 2.3.1.85, 2.3.1.86
   CoA + acetyl-[acyl-carrier protein] ⇌ acetyl-CoA(4-) + holo-[acyl-carrier protein]  (intracellular)
   Genes: BL1537

22. Acyl-[acyl-carrier-protein]:malonyl-[acyl-carrier-protein] C-acyltransferase (decarboxylating) (MNXR36022_i), EC 2.3.1.179, 2.3.1.180, 2.3.1.41, 2.3.1.85, 2.3.1.86
   acetyl-[acyl-carrier protein] + carboxyacetyl-[acyl-carrier protein] ⇌ acetoacetyl-[acyl-carrier protein] + CO(2) + holo-[acyl-carrier protein]  (intracellular)
   Genes: BL1537

23. butyryl-[acyl-carrier protein]:malonyl-[acyl-carrier-protein] C-acyltransferase (decarboxylating) (MNXR36125_i), EC 2.3.1.179, 2.3.1.180, 2.3.1.41, 2.3.1.85, 2.3.1.86
   CO(2) + 3-Oxohexanoyl-[acp] + holo-[acyl-carrier protein] ⇌ carboxyacetyl-[acyl-carrier protein] + Butyryl-[acp]  (intracellular)
   Genes: BL1537

24. Butyryl-[acyl-carrier protein]:malonyl-CoA C-acyltransferase(decarboxylating, oxoacyl- and enoyl-reducing) (MNXR1843_i), EC 1.3.1.9, 2.3.1.86
   H(+) + NADH(2-) + But-2-enoyl-[acyl-carrier protein] ⇌ Butyryl-[acp] + NAD(+)  (intracellular)
   Genes: BL1537

25. Butyryl-[acyl-carrier protein]:malonyl-CoA C-acyltransferase(decarboxylating, oxoacyl- and enoyl-reducing and thioester-hydrolysing) (MNXR1844_i), EC 1.3.1.10
   H(+) + But-2-enoyl-[acyl-carrier protein] + NADPH ⇌ Butyryl-[acp] + NADP(+)  (intracellular)
   Genes: BL1537

26. Tetradecanoyl-[acyl-carrier protein]:malonyl-CoA C-acyltransferase(decarboxylating, oxoacyl- and enoyl-reducing and thioester-hydrolysing) (MNXR1832_i), EC 1.3.1.10, 2.3.1.85
   H(+) + trans-Tetradec-2-enoyl-[acp] + NADPH ⇌ NADP(+) + myristoyl-[acyl-carrier protein]  (intracellular)
   Genes: BL1537

27. Tetradecanoyl-[acyl-carrier protein]:malonyl-[acyl-carrier-protein] C-acyltransferase (decarboxylating) (MNXR36129_i), EC 2.3.1.179, 2.3.1.180, 2.3.1.41, 2.3.1.85, 2.3.1.86
   CO(2) + 3-oxopalmitoyl-[acyl-carrier protein] + holo-[acyl-carrier protein] ⇌ carboxyacetyl-[acyl-carrier protein] + myristoyl-[acyl-carrier protein]  (intracellular)
   Genes: BL1537

28. hexanoyl-[acyl-carrier protein]:malonyl-[acyl-carrier-protein] C-acyltransferase (decarboxylating) (MNXR36126_i), EC 2.3.1.179, 2.3.1.180, 2.3.1.41, 2.3.1.85, 2.3.1.86
   CO(2) + 3-Oxooctanoyl-[acp] + holo-[acyl-carrier protein] ⇌ carboxyacetyl-[acyl-carrier protein] + Hexanoyl-[acp]  (intracellular)
   Genes: BL1537

29. Hexanoyl-[acyl-carrier protein]:malonyl-CoA C-acyltransferase(decarboxylating, oxoacyl- and enoyl-reducing) (MNXR1845_i), EC 1.3.1.9, 2.3.1.86
   H(+) + NADH(2-) + trans-Hex-2-enoyl-[acp] ⇌ Hexanoyl-[acp] + NAD(+)  (intracellular)
   Genes: BL1537

30. Hexanoyl-[acyl-carrier protein]:oxoacyl- and enoyl-reducing and thioester-hydrolysing) (MNXR1846_i), EC 1.3.1.10, 2.3.1.85
   H(+) + trans-Hex-2-enoyl-[acp] + NADPH ⇌ Hexanoyl-[acp] + NADP(+)  (intracellular)
   Genes: BL1537

31. Dodecanoyl-[acyl-carrier protein]: malonyl-CoA C-acyltransferase(decarboxylating, oxoacyl- and enoyl-reducing and thioester-hydrolysing) (MNXR55309_i), EC 1.3.1.10, 2.3.1.85
   H(+) + trans-Dodec-2-enoyl-[acp] + NADPH ⇌ NADP(+) + a dodecanoyl-[acp]  (intracellular)
   Genes: BL1537

32. dodecanoyl-[acyl-carrier-protein]:malonyl-[acyl-carrier-protein] C-acyltransferase (decarboxylating) (MNXR54913_i), EC 2.3.1.179, 2.3.1.180, 2.3.1.41, 2.3.1.85, 2.3.1.86
   CO(2) + 3-Oxotetradecanoyl-[acp] + holo-[acyl-carrier protein] ⇌ carboxyacetyl-[acyl-carrier protein] + a dodecanoyl-[acp]  (intracellular)
   Genes: BL1537

33. Dodecanoyl-[acyl-carrier protein]:malonyl-CoA C-acyltransferase(decarboxylating, oxoacyl- and enoyl-reducing) (MNXR55308_i), EC 1.3.1.9, 2.3.1.86
   H(+) + NADH(2-) + trans-Dodec-2-enoyl-[acp] ⇌ a dodecanoyl-[acp] + NAD(+)  (intracellular)
   Genes: BL1537

34. Dodecanoyl-[acyl-carrier-protein] hydrolase (MNXR36855_i), EC 3.1.2.14, 3.1.2.21
   H2O + a dodecanoyl-[acp] ⇌ H(+) + laurate + holo-[acyl-carrier protein]  (intracellular)

35. Octanoyl-[acyl-carrier protein]:malonyl-[acyl-carrier-protein] C-acyltransferase (decarboxylating) (MNXR36127_i), EC 2.3.1.179, 2.3.1.180, 2.3.1.41, 2.3.1.85, 2.3.1.86
   CO(2) + 3-Oxodecanoyl-[acp] + holo-[acyl-carrier protein] ⇌ carboxyacetyl-[acyl-carrier protein] + octanoyl-[acyl-carrier protein]  (intracellular)
   Genes: BL1537

36. Decanoyl-[acyl-carrier protein]:malonyl-[acyl-carrier-protein] C-acyltransferase (decarboxylating) (MNXR36128_i), EC 2.3.1.179, 2.3.1.180, 2.3.1.41, 2.3.1.85, 2.3.1.86
   CO(2) + 3-Oxododecanoyl-[acp] + holo-[acyl-carrier protein] ⇌ decanoyl-[acyl-carrier protein] + carboxyacetyl-[acyl-carrier protein]  (intracellular)
   Genes: BL1537

37. Decanoyl-[acyl-carrier protein]:malonyl-CoA C-acyltransferase(decarboxylating, oxoacyl- and enoyl-reducing) (MNXR1825_i), EC 1.3.1.9, 2.3.1.86
   H(+) + NADH(2-) + trans-Dec-2-enoyl-[acp] ⇌ decanoyl-[acyl-carrier protein] + NAD(+)  (intracellular)
   Genes: BL1537

38. Decanoyl-[acyl-carrier protein]:malonyl-CoA C-acyltransferase(decarboxylating, oxoacyl- and enoyl-reducing and thioester-hydrolysing) (MNXR1826_i), EC 1.3.1.10, 2.3.1.85
   H(+) + trans-Dec-2-enoyl-[acp] + NADPH ⇌ decanoyl-[acyl-carrier protein] + NADP(+)  (intracellular)
   Genes: BL1537

39. Octanoyl-[acyl-carrier protein]:malonyl-CoA C-acyltransferase(decarboxylating, oxoacyl- and enoyl-reducing and thioester-hydrolysing) (MNXR1848_i), EC 1.3.1.10, 2.3.1.85
   H(+) + trans-Oct-2-enoyl-[acp] + NADPH ⇌ NADP(+) + octanoyl-[acyl-carrier protein]  (intracellular)
   Genes: BL1537

40. Octanoyl-[acyl-carrier protein]:malonyl-CoA C-acyltransferase(decarboxylating, oxoacyl- and enoyl-reducing) (MNXR1847_i), EC 1.3.1.9, 2.3.1.86
   H(+) + NADH(2-) + trans-Oct-2-enoyl-[acp] ⇌ NAD(+) + octanoyl-[acyl-carrier protein]  (intracellular)
   Genes: BL1537

41. Tetradecanoyl-[acyl-carrier protein]:malonyl-CoA C-acyltransferase(decarboxylating, oxoacyl- and enoyl-reducing) (MNXR1831_i), EC 1.3.1.9, 2.3.1.86
   H(+) + NADH(2-) + trans-Tetradec-2-enoyl-[acp] ⇌ myristoyl-[acyl-carrier protein] + NAD(+)  (intracellular)
   Genes: BL1537

42. R07765 (MNXR1839_i), EC 1.3.1.93
   H(+) + NADH(2-) + (2E)-Octadecenoyl-[acp] ⇌ Octadecanoyl-[acyl-carrier protein] + NAD(+)  (intracellular)
   Genes: BL1537

43. R08163 (MNXR36491_i), EC 3.1.2.14
   stearate + holo-[acyl-carrier protein] ⇌ Octadecanoyl-[acyl-carrier protein] + H2O  (intracellular)
   Genes: BL1537

44. Acetyl-CoA:carbon-dioxide ligase (ADP-forming) (MNXR358_i), EC 6.4.1.2
   H(+) + malonyl-CoA(5-) + ADP + phosphate ⇌ acetyl-CoA(4-) + ATP + bicarbonate  (intracellular)
   Genes: BL1535

45. Palmitate:CoA ligase (AMP-forming) (MNXR2003_i), EC 6.2.1.12, 6.2.1.3
   diphosphate(3-) + AMP + palmitoyl-CoA ⇌ palmitate + CoA + ATP  (intracellular)
   Genes: BL0266 or BL0858 or BL1501 or BL1748 or MetaCyc_GI1E_341_MONOMER or MetaCyc_GI1E_522_MONOMER or MetaCyc_GI1E_942_MONOMER

Genes: BL0512, BL1537, BL0266, BL0858, BL1501, BL1748, MetaCyc_GI1E_341_MONOMER, MetaCyc_GI1E_522_MONOMER, MetaCyc_GI1E_942_MONOMER, BL1535